# Starch and sucrose metabolism - Mesorhizobium sp. AaZ16
KEGG pathway meaa00500
Organism: Mesorhizobium sp. AaZ16 (Prokaryotes > Bacteria > Alphaproteobacteria > Mesorhizobium)
The steps and any description are KEGG's general ones. This genome's genes are matched to them by orthology.
Class: Metabolism > Carbohydrate metabolism

Glycogen biosynthesis, glucose-1P => glycogen/starch (module M00854, complete in this genome):
Step 1: D-Glucose 1-phosphate => UDP-glucose. UTP + D-Glucose 1-phosphate <=> Diphosphate + UDP-glucose (R00289, EC 2.7.7.9). Catalysed by UTP--glucose-1-phosphate uridylyltransferase: ACG873_14730, galU (ACG873_19305).
Step 2: UDP-glucose => Amylose. Reaction R00292. No gene is listed for this step.
Step 3: From the substrate of step 1: D-Glucose 1-phosphate => ADP-glucose. ATP + D-Glucose 1-phosphate <=> Diphosphate + ADP-glucose (R00948, EC 2.7.7.27). Catalysed by glucose-1-phosphate adenylyltransferase: glgC (ACG873_05590).
Step 4: ADP-glucose => Amylose. ADP-glucose + Amylose <=> ADP + Amylose (R02421, EC 2.4.1.21). Catalysed by starch synthase: glgA (ACG873_05595).
Step 5: Amylose <=> Starch (R02110, EC 2.4.1.18). Catalysed by 1,4-alpha-glucan branching enzyme: glgB (ACG873_05585).

Glycogen degradation, glycogen => glucose-6P (module M00855, partly present):
Step 1: Starch => D-Glucose 1-phosphate. Starch + Orthophosphate <=> Amylose + D-Glucose 1-phosphate (R02111, EC 2.4.1.1). Catalysed by glycogen phosphorylase: ACG873_05580; glycogen debranching enzyme: glgX (ACG873_05605).
Step 2: D-Glucose 1-phosphate <=> D-Glucose 6-phosphate (R08639, EC 5.4.2.2). Catalysed by phosphoglucomutase: ACG873_05600; phosphomannomutase / phosphoglucomutase: ACG873_05645.

Further reactions:
- D-Glucose 1-phosphate => CDP-glucose. CTP + D-Glucose 1-phosphate <=> Diphosphate + CDP-glucose (R00956, EC 2.7.7.33). Catalysed by glucose-1-phosphate cytidylyltransferase: ACG873_00885.
- D-Glucose => D-Glucose 6-phosphate. ATP + D-Glucose <=> ADP + D-Glucose 6-phosphate (R00299, EC 2.7.1.2). Catalysed by glucokinase: ACG873_24735.
- D-Glucose 6-phosphate <=> D-Fructose 6-phosphate (R00771, EC 5.3.1.9). Catalysed by glucose-6-phosphate isomerase: pgi (ACG873_29340).
- UDP-glucose + D-Glucose 6-phosphate => alpha,alpha'-Trehalose 6-phosphate. UDP-glucose + alpha-D-Glucose 6-phosphate <=> UDP + alpha,alpha'-Trehalose 6-phosphate (R02737, EC 2.4.1.15). Catalysed by trehalose 6-phosphate synthase: otsA (ACG873_00410), ACG873_26950.
- Cellulose => Cellodextrin. Cellulose + H2O <=> Cellulose + Cellodextrin (R11307, EC 3.2.1.4). Catalysed by endoglucanase: ACG873_07140.
- Cellodextrin <=> Cellobiose (R11308, EC 3.2.1.4). Catalysed by endoglucanase: ACG873_07140.
- Maltose => D-Glucose. Maltose + H2O <=> 2 D-Glucose (R00028, EC 3.2.1.20). Catalysed by alpha-glucosidase: ACG873_05610.
- Sucrose => D-Glucose + D-Fructose. Sucrose + H2O <=> D-Fructose + D-Glucose (R00801, EC 3.2.1.20). Catalysed by alpha-glucosidase: ACG873_05610.
- D-Fructose => D-Fructose 6-phosphate. ATP + D-Fructose <=> ADP + D-Fructose 6-phosphate (R00760, EC 2.7.1.4). Catalysed by fructokinase: ACG873_05555.

Modules complete in this genome:
- Glycogen biosynthesis, glucose-1P => glycogen/starch (M00854)
